Citrate cycle (TCA cycle) in Francisella tularensis subsp. tularensis WY96-3418
Subsystem of 418136.12 (emmamglass/Bacterial_Pathogens_GENRE_Database), a genome-scale metabolic model of Francisella tularensis subsp. tularensis WY96-3418. It holds 12 reactions and 14 genes.
The model file names no subsystems; reactions are grouped by the subsystem or pathway that their identifiers have in BiGG, VMH, KEGG or MetaCyc, so a group may be only a fragment of its pathway.
The model names genes by KEGG entries, such as ftw:FTW_1779. These are probably homologs, not this organism's own genes.

1. Fumarate Hydratase, EC 4.2.1.2
   L-Malate <=> Fumarate + H2O  (cytosol)
   Genes: ftu:FTT_1600c or ftw:FTW_1779

2. Complex_II, EC 1.3.5.1
   Succinate + Q <=> QH2 + Fumarate  (cytosol)
   Genes: ftq:RO31_0077 or ftu:FTT_0074 or ftq:RO31_0078 or ftu:FTT_0075

3. Malate Dehydrogenase (Nad), EC 1.1.1.299, 1.1.1.37
   NAD + L-Malate <=> NADH + Oxaloacetate + H+  (cytosol)
   Genes: ftu:FTT_0535c

4. Citrate Synthase, EC 2.3.3.1, 2.3.3.16, 2.3.3.3
   H2O + Acetyl-CoA + Oxaloacetate => CoA + H+ + Citrate  (cytosol)
   Genes: ftw:FTW_0147

5. Aconitate Hydratase, EC 4.2.1.3, 4.2.1.4
   Citrate <=> H2O + cis-Aconitate  (cytosol)
   Genes: ftw:FTW_0164

6. Aconitate Hydratase, Cytoplasmic, Putative / Citrate Hydro-Lyase/Aconitase, Putative, EC 4.2.1.3
   cis-Aconitate + H2O <=> Isocitrate  (cytosol)
   Genes: ftw:FTW_0164

7. Isocitrate:Nadp+ Oxidoreductase, EC 1.1.1.42
   NADP + Isocitrate <=> NADPH + H+ + Oxalosuccinate  (cytosol)
   Genes: ftu:FTT_1526c

8. IDH (ambiguous), EC 1.1.1.42, 4.1.1.-
   Oxalosuccinate + H+ => CO2 + 2-Oxoglutarate  (cytosol)
   Genes: ftu:FTT_1526c

9. 2-Oxoglutarate Dehydrogenase E1 Component, Putative / Oxoglutarate Decarboxylase, Putative / Alpha-Ketoglutaric Dehydrogenase, Putative, EC 1.2.4.2
   2-Oxoglutarate + TPP + H+ => 3-Carboxy-1-hydroxypropyl-ThPP + CO2  (cytosol)
   Genes: ftw:FTW_0152

10. 2-oxoglutarate dehydrogenase E1 component, putative / oxoglutarate decarboxylase, putative / alpha-ketoglutaric dehydrogenase, putative, EC 1.2.4.2
   3-Carboxy-1-hydroxypropyl-ThPP + Enzyme N6-(lipoyl)lysine <=> TPP + S-Succinyldihydrolipoamide-E  (cytosol)
   Genes: ftw:FTW_0152

11. 2-oxoacid dehydrogenase family protein, EC 2.3.1.61
   Succinyl-CoA + Dihydrolipoamide-E <=> S-Succinyldihydrolipoamide-E + CoA  (cytosol)
   Genes: ftu:FTT_0077

12. Succinate Thiokinase, EC 6.2.1.5
   ATP + CoA + Succinate <=> ADP + Phosphate + Succinyl-CoA  (cytosol)
   Genes: ftu:FTT_0503c or ftw:FTW_1561